One subsystem of AGORA2 Escherichia coli 4 0522, a genome-scale metabolic model of Escherichia coli 4 0522, version 2.01: 30 reactions and 41 genes.

- L-homoserine + Succinyl-CoA → Coenzyme A + O-Succinyl-L-homoserine in the cytosol. homoserine O-succinyltransferase (EC 2.3.1.46), encoded by 869681.4.5475.peg.
- L-cysteine + O-Succinyl-L-homoserine ⇌ L-cystathionine + proton + Succinate in the cytosol. O-succinylhomoserine lyase reversible (EC 4.2.99.9), encoded by WP_001345133.1 or EC40522_RS02290.
- L-cystathionine + Water → L-homocysteine + Ammonium + Pyruvate in the cytosol. cystathionine b-lyase (EC 4.4.1.8), encoded by 869681.4.5262_18.peg.
- S-Adenosyl-L-homocysteine + Water ⇌ Adenosine + L-homocysteine in the cytosol. Adenosylhomocysteinase (EC 3.3.1.1), encoded by WP_001351729.1.
- L-homocysteine + L-serine → L-cystathionine + Water in the cytosol. Cystathionine Beta-Synthase (EC 4.2.1.22), encoded by 869681.4.227_7.peg or 869681.4.234_5.peg.
- 5-Methyltetrahydrofolate + L-homocysteine → proton + L-methionine + 5,6,7,8-Tetrahydrofolate in the cytosol. Methionine Synthase (EC 2.1.1.13), encoded by 869681.4.5469.peg.
- ATP + Water + L-methionine → S-Adenosyl-L-methionine + hydrogenphosphate + Diphosphate in the cytosol. Methionine Adenosyltransferase (EC 2.5.1.6), encoded by EC40522_RS05060 or EC40522_RS33770.
- 5 Methyltetrahydropteroyltri L glutamate + S-Adenosyl-L-homocysteine + proton ⇌ S-Adenosyl-L-methionine + Tetrahydropteroyltri L glutamate in the cytosol. Methyltransferase (EC 2.1.1.-), encoded by EC40522_RS01725.
- S-Adenosyl-L-methionine + (S)-Coclaurine ⇌ S-Adenosyl-L-homocysteine + proton + (S)-N-Methylcoclaurine in the cytosol. S-adenosyl-L-methionine:(S)-coclaurine-N-methyltransferase, encoded by EC40522_RS07720 or WP_001286552.1.
- S-Adenosyl-L-homocysteine + Water ⇌ Adenine + S-Ribosyl-L-homocysteine in the cytosol. S-adenosylhomocysteine nucleosidase reversible (EC 3.2.2.9), encoded by EC40522_RS22415 and EC40522_RS22415.
- S-Ribosyl-L-homocysteine → 4,5-dihydroxy-2,3-pentanedione + L-homocysteine in the cytosol. S-ribosylhomocysteine cleavage enzyme (EC 4.4.1.21), encoded by WP_001130207.1 or EC40522_RS06425.
- 5 Methyltetrahydropteroyltri L glutamate + L-homocysteine → L-methionine + Tetrahydropteroyltri L glutamate in the cytosol. 5 methyltetrahydropteroyltriglutamate homocysteine S methyltransferase (EC 2.1.1.14), encoded by 869681.4.5658_18.peg.
- Water + L-methionine → 2-Oxobutanoate + Methanethiol + Ammonium in the cytosol. methionine g lyase (EC 4.4.1.11), encoded by EC40522_RS25460.
- Water + O-Succinyl-L-homoserine ⇌ 2-Oxobutanoate + proton + Ammonium + Succinate in the cytosol. O-succinylhomoserine lyase (elimination), reversible (EC 4.2.99.9), encoded by WP_001345133.1 or EC40522_RS02290.
- L-methionine ⇌ 2-Aminobut-2-enoate + Methanethiol in the cytosol. L-methionine methanethiol-lyase, encoded by EC40522_RS25460.
- L-Methionine Sulfoxide + Reduced thioredoxin ⇌ Water + L-methionine + Oxidized thioredoxin in the cytosol. L-methionine-S-oxide reductase, reversible (EC 1.8.4.13, 1.8.4.14), encoded by EC40522_RS20815.
- O-Acetyl-L-serine + Reduced thioredoxin + thiosulfate(2-) ⇌ Acetate + L-cysteine + proton + Sulfite + Oxidized thioredoxin in the cytosol. cysteine synthase (Thiosulfate) (EC 2.5.1.47), encoded by EC40522_RS26390.
- L-cysteine + Water → Hydrogen sulfide + Ammonium + Pyruvate in the cytosol. Cysteine Desulfhydrase (EC 4.4.1.1), encoded by EC40522_RS03570 or WP_001341873.1.
- O-Acetyl-L-serine + Hydrogen sulfide → Acetate + L-cysteine + proton in the cytosol. cysteine synthase (EC 2.5.1.47), encoded by 869681.4.227_7.peg or 869681.4.234_5.peg.
- 2-Oxoglutarate + L-cysteine ⇌ L-glutamate + 3-mercaptopyruvate in the cytosol. Cysteine Transaminase (EC 2.6.1.1, 2.6.1.3), encoded by WP_000612044.1.
- 2-keto-4-methylthiobutyrate + L-glutamate → 2-Oxoglutarate + L-methionine in the cytosol. 2-keto-4-methylthiobutyrate transamination (EC 2.6.1.5, 2.6.1.57), encoded by EC40522_RS14740.
- 3-mercaptopyruvate + Sulfite → Pyruvate + thiosulfate(2-) in the cytosol. 3-Mercaptopyruvate:Cyanide Sulfurtransferase (EC 2.8.1.2), encoded by WP_000951213.1 or EC40522_RS15765.
- 3-Sulfolactate ⇌ proton + Pyruvate + Sulfite in the cytosol. 3-sulfolactate bisulfite-lyase, encoded by EC40522_RS12005 or WP_001237796.1.
- 3-Mercaptolactate + Nicotinamide adenine dinucleotide ⇌ proton + 3-mercaptopyruvate + Nicotinamide adenine dinucleotide - reduced in the cytosol. 3-Mercaptolactate:NAD+ Oxidoreductase (EC 1.1.1.27), encoded by EC40522_RS00510.
- hydrogen cyanide + 3-mercaptopyruvate → proton + Pyruvate + thiocyanate in the cytosol. 3-Mercaptopyruvate Sulfurtransferase (EC 2.8.1.2), encoded by WP_000951213.1 or EC40522_RS15765.
- O-Acetyl-L-homoserine + L-cysteine → Acetate + L-cystathionine + proton in the cytosol. O-Acetyl-L-homoserine succinate-lyase (adding cysteine) (EC 2.5.1.48), encoded by 869681.4.5539.peg.
- 3 S-Adenosyl-L-methionine ⇌ 3 5-Methylthioadenosine + 4 proton + Nicotianamine in the cytosol. S-adenosyl-L-methionine:S-adenosyl-L-methionine 3-amino-3-carboxypropyltransferase, encoded by EC40522_RS26390.
- Phosphoadenosine phosphosulfate + Reduced thioredoxin → 2 proton + adenosine 3,5-bismonophosphate(4-) + Sulfite + Oxidized thioredoxin in the cytosol. RE3009C, encoded by (unknown gene and EC40522_RS06010) or (WP_000526492.1 or WP_000213028.1).
- Acetyl-CoA + L-serine → O-Acetyl-L-serine + Coenzyme A in the cytosol. Serine acetyltransferase (EC 2.3.1.30), encoded by 869681.4.3283_1.peg or 869681.4.3660_1.peg or 869681.4.5916_1.peg.
- L-serine → Ammonium + Pyruvate in the cytosol. L-Serine Ammonia-Lyase Ec:4.3.1.17, encoded by WP_000624298.1 or WP_000622115.1 or ((EC40522_RS09110 or EC40522_RS05840 or EC40522_RS12960) and (EC40522_RS12960 or EC40522_RS09110 or EC40522_RS05840)).

Genes: EC40522_RS01725, WP_001351729.1, EC40522_RS22415, EC40522_RS07720, WP_001286552.1, EC40522_RS26390, EC40522_RS03570, WP_001341873.1, 869681.4.227_7.peg, 869681.4.234_5.peg, WP_000612044.1, 869681.4.5262_18.peg, WP_000951213.1, EC40522_RS15765, 869681.4.5475.peg, EC40522_RS00510, EC40522_RS05060, EC40522_RS33770, 869681.4.5539.peg, EC40522_RS25460, 869681.4.5469.peg, EC40522_RS20815, 869681.4.5658_18.peg, EC40522_RS06010, WP_000526492.1, WP_000213028.1, WP_001130207.1, EC40522_RS06425, 869681.4.3283_1.peg, 869681.4.3660_1.peg, 869681.4.5916_1.peg, WP_001345133.1, EC40522_RS02290, EC40522_RS12005, WP_001237796.1, EC40522_RS14740, WP_000624298.1, WP_000622115.1, EC40522_RS09110, EC40522_RS05840, EC40522_RS12960

Subsystem: Methionine and cysteine metabolism